A KEGG organism pathway
Organism: Flavobacterium johnsoniae UW101 (Prokaryotes > Bacteria > Bacteroidota > Flavobacterium) (part 2 of 2)
Genes are placed on KEGG's reference pathway by orthology. The organism may not use every step.

[Reaction sequence 12 (genes listed for only part of it)]
(6) Uroporphyrinogen III => Precorrin 2. 2 S-Adenosyl-L-methionine + Uroporphyrinogen III <=> 2 S-Adenosyl-L-homocysteine + Precorrin 2 (R03194, EC 2.1.1.107). Catalysed by uroporphyrin-III C-methyltransferase: Fjoh_1505, Fjoh_4641.
(7) Precorrin 2 => Sirohydrochlorin. Precorrin 2 + NAD+ <=> Sirohydrochlorin + NADH + H+ (R03947, EC 1.3.1.76). Catalysed by precorrin-2 dehydrogenase: Fjoh_1506.
(8) Sirohydrochlorin => Siroheme. Reaction R02864. No gene is listed for this step.

[Reaction sequence 13 (genes listed for only part of it)]
(1) L-Tryptophan => L-Formylkynurenine. L-Tryptophan + Oxygen <=> L-Formylkynurenine (R00678, EC 1.13.11.11). Catalysed by tryptophan 2,3-dioxygenase: Fjoh_0731.
(2) L-Formylkynurenine => L-Kynurenine. Reaction R01959. No gene is listed for this step.
(3) L-Kynurenine => 3-Hydroxy-L-kynurenine. L-Kynurenine + Oxygen + NADPH + H+ <=> 3-Hydroxy-L-kynurenine + NADP+ + H2O (R01960, EC 1.14.13.9). Catalysed by kynurenine 3-monooxygenase: Fjoh_0495.
(4) 3-Hydroxy-L-kynurenine => 3-Hydroxyanthranilate. 3-Hydroxy-L-kynurenine + H2O <=> 3-Hydroxyanthranilate + L-Alanine (R02668, EC 3.7.1.3). Catalysed by kynureninase: Fjoh_0506.
(5) 3-Hydroxyanthranilate => 2-Amino-3-carboxymuconate semialdehyde. 3-Hydroxyanthranilate + Oxygen <=> 2-Amino-3-carboxymuconate semialdehyde (R02665, EC 1.13.11.6). Catalysed by 3-hydroxyanthranilate 3,4-dioxygenase: Fjoh_1221.
(6) 2-Amino-3-carboxymuconate semialdehyde => Quinolinate. Quinolinate + H2O <=> 2-Amino-3-carboxymuconate semialdehyde (R04293). Non-enzymatic.
(7) Quinolinate => Nicotinate D-ribonucleotide. Reaction R03348 (Fjoh_3488), as in step 3 of reaction sequence 3.
(8) Nicotinate D-ribonucleotide => Deamino-NAD+. Reaction R03005 (nadD), as in step 4 of reaction sequence 3.
(9) Deamino-NAD+ => NAD+. Reaction R00189 (Fjoh_1792), as in step 5 of reaction sequence 3.

[Reaction sequence 14 (genes listed for only part of it)]
(1) Sulfur-carrier protein => Adenylyl-[sulfur-carrier protein]. Reaction R07459. No gene is listed for this step.
(2) Adenylyl-[sulfur-carrier protein] => Thiocarboxy-[sulfur-carrier protein]. Reaction R07461. No gene is listed for this step.
(3) New starting compound: L-Tyrosine => Iminoglycine. L-Tyrosine + S-Adenosyl-L-methionine + Reduced acceptor <=> Iminoglycine + 4-Cresol + 5'-Deoxyadenosine + L-Methionine + Acceptor (R10246, EC 4.1.99.19). Catalysed by 2-iminoacetate synthase: Fjoh_1598.
(4) 1-Deoxy-D-xylulose 5-phosphate + Iminoglycine + Thiocarboxy-[sulfur-carrier protein] => 2-[(2R,5Z)-2-Carboxy-4-methylthiazol-5(2H)-ylidene]ethyl phosphate. 1-Deoxy-D-xylulose 5-phosphate + Iminoglycine + Thiocarboxy-[sulfur-carrier protein] <=> 2-[(2R,5Z)-2-Carboxy-4-methylthiazol-5(2H)-ylidene]ethyl phosphate + Sulfur-carrier protein + 2 H2O (R10247, EC 2.8.1.10). Catalysed by thiazole synthase: Fjoh_1599.
(5) 2-[(2R,5Z)-2-Carboxy-4-methylthiazol-5(2H)-ylidene]ethyl phosphate => 2-(2-Carboxy-4-methylthiazol-5-yl)ethyl phosphate. Reaction R09977. No gene is listed for this step.
(6) New starting compound: Aminoimidazole ribotide => 4-Amino-2-methyl-5-(phosphooxymethyl)pyrimidine. Aminoimidazole ribotide + S-Adenosyl-L-methionine <=> 4-Amino-2-methyl-5-(phosphooxymethyl)pyrimidine + 5'-Deoxyadenosine + L-Methionine + Formate + CO (R03472, EC 4.1.99.17). Catalysed by phosphomethylpyrimidine synthase: Fjoh_1603.
(7) 4-Amino-2-methyl-5-(phosphooxymethyl)pyrimidine => 4-Amino-5-hydroxymethyl-2-methylpyrimidine diphosphate. ATP + 4-Amino-2-methyl-5-(phosphooxymethyl)pyrimidine <=> ADP + 4-Amino-5-hydroxymethyl-2-methylpyrimidine diphosphate (R04509, EC 2.7.4.7). Catalysed by hydroxymethylpyrimidine/phosphomethylpyrimidine kinase: Fjoh_1601.
(8) 4-Amino-5-hydroxymethyl-2-methylpyrimidine diphosphate + 2-(2-Carboxy-4-methylthiazol-5-yl)ethyl phosphate => Thiamin monophosphate. 4-Amino-5-hydroxymethyl-2-methylpyrimidine diphosphate + 2-(2-Carboxy-4-methylthiazol-5-yl)ethyl phosphate <=> Thiamin monophosphate + Diphosphate + CO2 (R10712, EC 2.5.1.3). Catalysed by thiamine-phosphate pyrophosphorylase: Fjoh_1600, Fjoh_1602.
(9) Thiamin monophosphate => Thiamin diphosphate. ATP + Thiamin monophosphate <=> ADP + Thiamin diphosphate (R00617, EC 2.7.4.16). Catalysed by thiamine-monophosphate kinase: Fjoh_0791.

[Reaction sequence 15]
(1) L-Glutamine => Carbamoyl phosphate. 2 ATP + L-Glutamine + HCO3- + H2O <=> 2 ADP + Orthophosphate + L-Glutamate + Carbamoyl phosphate (R00575, EC 6.3.5.5). Catalysed by carbamoyl-phosphate synthase large subunit: carB (Fjoh_0099); carbamoyl-phosphate synthase small subunit: Fjoh_0369.
(2) Carbamoyl phosphate => N-Carbamoyl-L-aspartate. Carbamoyl phosphate + L-Aspartate <=> Orthophosphate + N-Carbamoyl-L-aspartate (R01397, EC 2.1.3.2). Catalysed by aspartate carbamoyltransferase catalytic subunit: Fjoh_4545.
(3) N-Carbamoyl-L-aspartate => (S)-Dihydroorotate. (S)-Dihydroorotate + H2O <=> N-Carbamoyl-L-aspartate (R01993, EC 3.5.2.3). Catalysed by dihydroorotase: Fjoh_0553, Fjoh_2449.
(4) (S)-Dihydroorotate => Orotate. (S)-Dihydroorotate + Quinone <=> Orotate + Hydroquinone (R01868, EC 1.3.5.2). Catalysed by dihydroorotate dehydrogenase: Fjoh_2210.
(5) Orotate + 5-Phospho-alpha-D-ribose 1-diphosphate => Orotidine 5'-phosphate. Orotidine 5'-phosphate + Diphosphate <=> Orotate + 5-Phospho-alpha-D-ribose 1-diphosphate (R01870, EC 2.4.2.10). Catalysed by orotate phosphoribosyltransferase: Fjoh_2604.
(6) Orotidine 5'-phosphate => UMP. Orotidine 5'-phosphate <=> UMP + CO2 (R00965, EC 4.1.1.23). Catalysed by orotidine-5'-phosphate decarboxylase: Fjoh_2322.

[Reaction sequence 16 (genes listed for only part of it)]
(1) Malonyl-[acyl-carrier protein] => Malonyl-[acp] methyl ester. Reaction R09543. No gene is listed for this step.
(2) Malonyl-[acp] methyl ester => 3-Ketoglutaryl-[acp] methyl ester. Malonyl-[acp] methyl ester + Malonyl-[acyl-carrier protein] <=> 3-Ketoglutaryl-[acp] methyl ester + CO2 + Acyl-carrier protein (R10115, EC 2.3.1.179, 2.3.1.41). Catalysed by 3-oxoacyl-[acyl-carrier-protein] synthase I: Fjoh_1088, Fjoh_1093, Fjoh_1106, Fjoh_3810; 3-oxoacyl-[acyl-carrier-protein] synthase II: Fjoh_1138, Fjoh_4313.
(3) 3-Ketoglutaryl-[acp] methyl ester => 3-Hydroxyglutaryl-[acp] methyl ester. 3-Ketoglutaryl-[acp] methyl ester + NADPH + H+ <=> 3-Hydroxyglutaryl-[acp] methyl ester + NADP+ (R10116, EC 1.1.1.100). Catalysed by 3-oxoacyl-[acyl-carrier protein] reductase: Fjoh_1107, Fjoh_2889, Fjoh_3742, Fjoh_4442, Fjoh_4444.
(4) 3-Hydroxyglutaryl-[acp] methyl ester => Enoylglutaryl-[acp] methyl ester. 3-Hydroxyglutaryl-[acp] methyl ester <=> Enoylglutaryl-[acp] methyl ester + H2O (R10117, EC 4.2.1.59). Catalysed by 3-hydroxyacyl-[acyl-carrier-protein] dehydratase: Fjoh_1081, Fjoh_3809, Fjoh_4689.
(5) Enoylglutaryl-[acp] methyl ester => Glutaryl-[acp] methyl ester. Reaction R10118. No gene is listed for this step.
(6) Glutaryl-[acp] methyl ester => 3-Ketopimeloyl-[acp] methyl ester. Glutaryl-[acp] methyl ester + Malonyl-[acyl-carrier protein] <=> 3-Ketopimeloyl-[acp] methyl ester + CO2 + Acyl-carrier protein (R10119, EC 2.3.1.179, 2.3.1.41). Catalysed by 3-oxoacyl-[acyl-carrier-protein] synthase I: Fjoh_1088, Fjoh_1093, Fjoh_1106, Fjoh_3810; 3-oxoacyl-[acyl-carrier-protein] synthase II: Fjoh_1138, Fjoh_4313.
(7) 3-Ketopimeloyl-[acp] methyl ester => 3-Hydroxypimeloyl-[acp] methyl ester. 3-Ketopimeloyl-[acp] methyl ester + NADPH + H+ <=> 3-Hydroxypimeloyl-[acp] methyl ester + NADP+ (R10120, EC 1.1.1.100). Catalysed by 3-oxoacyl-[acyl-carrier protein] reductase: Fjoh_1107, Fjoh_2889, Fjoh_3742, Fjoh_4442, Fjoh_4444.
(8) 3-Hydroxypimeloyl-[acp] methyl ester => Enoylpimeloyl-[acp] methyl ester. 3-Hydroxypimeloyl-[acp] methyl ester <=> Enoylpimeloyl-[acp] methyl ester + H2O (R10121, EC 4.2.1.59). Catalysed by 3-hydroxyacyl-[acyl-carrier-protein] dehydratase: Fjoh_1081, Fjoh_3809, Fjoh_4689.
(9) Enoylpimeloyl-[acp] methyl ester => Pimeloyl-[acyl-carrier protein] methyl ester. Reaction R10122. No gene is listed for this step.
(10) Pimeloyl-[acyl-carrier protein] methyl ester => Pimeloyl-[acyl-carrier protein]. Reaction R09725. No gene is listed for this step.

[Reaction sequence 17 (genes listed for only part of it)]
(1) L-Valine <=> 3-Methyl-2-oxobutanoic acid. L-Valine + 2-Oxoglutarate <=> 3-Methyl-2-oxobutanoic acid + L-Glutamate (R01214, EC 2.6.1.42). Catalysed by branched-chain amino acid aminotransferase: Fjoh_0141, Fjoh_4770.
(2) 3-Methyl-2-oxobutanoic acid => 2-Dehydropantoate. 5,10-Methylenetetrahydrofolate + 3-Methyl-2-oxobutanoic acid + H2O <=> Tetrahydrofolate + 2-Dehydropantoate (R01226, EC 2.1.2.11). Catalysed by 3-methyl-2-oxobutanoate hydroxymethyltransferase: Fjoh_4711.
(3) 2-Dehydropantoate => (R)-Pantoate. Reaction R02472. No gene is listed for this step.
(4) New starting compound: L-Aspartate => beta-Alanine. L-Aspartate <=> beta-Alanine + CO2 (R00489, EC 4.1.1.11). Catalysed by aspartate 1-decarboxylase: Fjoh_0826.
(5) (R)-Pantoate + beta-Alanine => Pantothenate. ATP + (R)-Pantoate + beta-Alanine <=> AMP + Diphosphate + Pantothenate (R02473, EC 6.3.2.1). Catalysed by pantoate--beta-alanine ligase: Fjoh_0825.

[Reaction sequence 18 (genes listed for only part of it)]
(1) Tetrahydrofolate => 5,10-Methylenetetrahydrofolate. 5,10-Methylenetetrahydrofolate + Glycine + H2O <=> Tetrahydrofolate + L-Serine (R00945, EC 2.1.2.1). Catalysed by glycine hydroxymethyltransferase: glyA (Fjoh_3410).
(2) 5,10-Methylenetetrahydrofolate <=> 5,10-Methenyltetrahydrofolate. 5,10-Methylenetetrahydrofolate + NADP+ <=> 5,10-Methenyltetrahydrofolate + NADPH (R01220, EC 1.5.1.5). Catalysed by methylenetetrahydrofolate dehydrogenase (NADP+) / methenyltetrahydrofolate cyclohydrolase: Fjoh_0243.
(3) 5,10-Methenyltetrahydrofolate <=> 10-Formyltetrahydrofolate. 5,10-Methenyltetrahydrofolate + H2O <=> 10-Formyltetrahydrofolate + H+ (R01655, EC 3.5.4.9). Catalysed by methylenetetrahydrofolate dehydrogenase (NADP+) / methenyltetrahydrofolate cyclohydrolase: Fjoh_0243.
(4) 10-Formyltetrahydrofolate => Tetrahydrofolate. Reaction R00943. No gene is listed for this step.

[Further reactions]
* 2-Methoxy-6-all-trans-polyprenyl-1,4-benzoquinol => 5-Methoxy-2-methyl-3-(all-trans-polyprenyl)benzene-1,4-diol. S-Adenosyl-L-methionine + 2-Methoxy-6-all-trans-polyprenyl-1,4-benzoquinol <=> S-Adenosyl-L-homocysteine + 5-Methoxy-2-methyl-3-(all-trans-polyprenyl)benzene-1,4-diol (R09737, EC 2.1.1.201). Catalysed by demethylmenaquinone methyltransferase / 2-methoxy-6-polyprenyl-1,4-benzoquinol methylase: Fjoh_1467.
* Coproporphyrin III => Fe-coproporphyrin III. Fe-coproporphyrin III + 2 H+ <=> Coproporphyrin III + Fe2+ (R11329, EC 4.99.1.9). Catalysed by protoporphyrin/coproporphyrin ferrochelatase: Fjoh_0939.
* D-Fructose 6-phosphate => D-Mannose 6-phosphate. D-Mannose 6-phosphate <=> D-Fructose 6-phosphate (R00772, EC 5.3.1.8). Catalysed by mannose-6-phosphate isomerase: Fjoh_0266.
* UDP-glucose => UDP-glucuronate. UDP-glucose + H2O + 2 NAD+ <=> UDP-glucuronate + 2 NADH + 2 H+ (R00286, EC 1.1.1.22). Catalysed by UDPglucose 6-dehydrogenase: Fjoh_0358.
* beta-D-Glucuronoside => D-Glucuronate. H2O + beta-D-Glucuronoside <=> D-Glucuronate + Alcohol (R01478, EC 3.2.1.31). Catalysed by beta-glucuronidase: Candidate Beta-glucuronidase (Fjoh_2082), Candidate beta-glucuronidase (Fjoh_4198).
* 2-Oxo-3-hydroxy-4-phosphobutanoate <=> O-Phospho-4-hydroxy-L-threonine. O-Phospho-4-hydroxy-L-threonine + 2-Oxoglutarate <=> 2-Oxo-3-hydroxy-4-phosphobutanoate + L-Glutamate (R05085, EC 2.6.1.52). Catalysed by phosphoserine aminotransferase: Fjoh_2462.
* 3-Amino-2-oxopropyl phosphate => Pyridoxine phosphate. 3-Amino-2-oxopropyl phosphate + 1-Deoxy-D-xylulose 5-phosphate <=> Pyridoxine phosphate + Orthophosphate + 2 H2O (R05838, EC 2.6.99.2). Catalysed by pyridoxine 5-phosphate synthase: Fjoh_1695.
* Pyridoxine phosphate => Pyridoxal phosphate. Pyridoxine phosphate + Oxygen <=> Hydrogen peroxide + Pyridoxal phosphate (R00278, EC 1.4.3.5). Catalysed by pyridoxamine 5'-phosphate oxidase: Fjoh_4542.
* Thiamin monophosphate => Thiamine. Thiamin monophosphate + H2O <=> Thiamine + Orthophosphate (R02135, EC 3.1.3.1). Catalysed by alkaline phosphatase: Fjoh_3187, Fjoh_3249.
* Thiamine => Thiamin diphosphate. ATP + Thiamine <=> AMP + Thiamin diphosphate (R00619, EC 2.7.6.2). Catalysed by thiamine pyrophosphokinase: Fjoh_2175.
* GTP => (8S)-3',8-Cyclo-7,8-dihydroguanosine 5'-triphosphate. GTP + S-Adenosyl-L-methionine + Reduced acceptor <=> (8S)-3',8-Cyclo-7,8-dihydroguanosine 5'-triphosphate + 5'-Deoxyadenosine + L-Methionine + Acceptor (R09394, EC 4.1.99.22). Catalysed by GTP 3',8-cyclase: Fjoh_4636.
* Precursor Z => Molybdopterin. Precursor Z + 2 Thiocarboxy-[sulfur-carrier protein] <=> Molybdopterin + 2 Sulfur-carrier protein (R09395, EC 2.8.1.12). Catalysed by molybdopterin synthase catalytic subunit: Fjoh_4638.
* Adenylated molybdopterin => Molybdoenzyme molybdenum cofactor. Adenylated molybdopterin + Molybdate <=> Molybdoenzyme molybdenum cofactor + AMP + H2O (R09735, EC 2.10.1.1). Catalysed by molybdopterin molybdotransferase: Fjoh_4644.
* 3-Aminopropanal => beta-Alanine. 3-Aminopropanal + NAD+ + H2O <=> beta-Alanine + NADH + H+ (R00904, EC 1.2.1.3). Catalysed by aldehyde dehydrogenase (NAD+): Fjoh_4713.
* 8-Amino-7-(carboxyamino)nonanoate => Dethiobiotin. 8-Amino-7-(carboxyamino)nonanoate + ATP <=> Dethiobiotin + ADP + Orthophosphate (R12934, EC 6.3.3.3). Catalysed by dethiobiotin synthetase: Fjoh_0811.
* Chorismate => 4-Amino-4-deoxychorismate. Chorismate + L-Glutamine <=> 4-Amino-4-deoxychorismate + L-Glutamate (R01716, EC 2.6.1.85). Catalysed by para-aminobenzoate synthetase component I: Fjoh_2137.
* Phylloquinone => Phylloquinol. Phylloquinone + NADH + H+ <=> Phylloquinol + NAD+ (R03816, EC 1.6.5.2). Catalysed by NAD(P)H dehydrogenase (quinone): Fjoh_4532.
* Heme => Heme O. Heme + H2O + trans,trans-Farnesyl diphosphate <=> Heme O + Diphosphate (R07411, EC 2.5.1.141). Catalysed by heme o synthase: Fjoh_1658.
* Heme O => Heme A. Heme O + H2O + 2 Acceptor <=> Heme A + 2 Reduced acceptor (R07412, EC 1.17.99.9). Catalysed by heme a synthase: Fjoh_4907.
* GTP => 7,8-Dihydroneopterin 3'-triphosphate. GTP + H2O <=> 7,8-Dihydroneopterin 3'-triphosphate + Formate (R00424, EC 3.5.4.16). Catalysed by GTP cyclohydrolase IA: Fjoh_2270.
* 7,8-Dihydroneopterin 3'-triphosphate => 6-Pyruvoyltetrahydropterin. 7,8-Dihydroneopterin 3'-triphosphate <=> 6-Pyruvoyltetrahydropterin + Triphosphate (R04286, EC 4.2.3.12). Catalysed by 6-pyruvoyltetrahydropterin/6-carboxytetrahydropterin synthase: Fjoh_0268, Fjoh_0596.
* 4-Methyl-5-(2-phosphooxyethyl)thiazole + 4-Amino-5-hydroxymethyl-2-methylpyrimidine diphosphate => Thiamin monophosphate. 4-Amino-5-hydroxymethyl-2-methylpyrimidine diphosphate + 4-Methyl-5-(2-phosphooxyethyl)thiazole <=> Diphosphate + Thiamin monophosphate (R03223, EC 2.5.1.3). Catalysed by thiamine-phosphate pyrophosphorylase: Fjoh_1600, Fjoh_1602.
* Menaquinone => Menaquinol. Menaquinone + H+ + NADH <=> Menaquinol + NAD+ (R02964, EC 1.6.5.2). Catalysed by NAD(P)H dehydrogenase (quinone): Fjoh_4532.
* NAD+ => NADP+. ATP + NAD+ <=> ADP + NADP+ (R00104, EC 2.7.1.23). Catalysed by NAD+ kinase: Fjoh_1693.
* Dihydrofolate <=> Folate. Dihydrofolate + NAD+ <=> Folate + NADH + H+ (R02235, EC 1.5.1.3). Catalysed by dihydrofolate reductase: Fjoh_1468.
* Folate => Tetrahydrofolate. Tetrahydrofolate + 2 NAD+ <=> Folate + 2 NADH + 2 H+ (R00937, EC 1.5.1.3). Catalysed by dihydrofolate reductase: Fjoh_1468.
* Tetrahydrofolate <=> THF-L-glutamate. ATP + Tetrahydrofolate + L-Glutamate <=> ADP + Orthophosphate + THF-L-glutamate (R00942, EC 6.3.2.17). Catalysed by dihydrofolate synthase / folylpolyglutamate synthase: Fjoh_0461.
* Folate => Tetrahydrofolate. Tetrahydrofolate + 2 NADP+ <=> Folate + 2 NADPH + 2 H+ (R00940, EC 1.5.1.3). Catalysed by dihydrofolate reductase: Fjoh_1468.
* Dihydrofolate <=> Folate. Dihydrofolate + NADP+ <=> Folate + NADPH + H+ (R02236, EC 1.5.1.3). Catalysed by dihydrofolate reductase: Fjoh_1468.
* 4-Amino-5-hydroxymethyl-2-methylpyrimidine => 4-Amino-2-methyl-5-(phosphooxymethyl)pyrimidine. ATP + 4-Amino-5-hydroxymethyl-2-methylpyrimidine <=> ADP + 4-Amino-2-methyl-5-(phosphooxymethyl)pyrimidine (R03471, EC 2.7.1.49). Catalysed by hydroxymethylpyrimidine/phosphomethylpyrimidine kinase: Fjoh_1601.
* Enzyme N6-(dihydrolipoyl)lysine <=> Enzyme N6-(lipoyl)lysine. Enzyme N6-(dihydrolipoyl)lysine + NAD+ <=> Enzyme N6-(lipoyl)lysine + NADH + H+ (R07618, EC 1.8.1.4). Catalysed by dihydrolipoyl dehydrogenase: Fjoh_2133, Fjoh_4676.
* L-Methionine => S-Adenosyl-L-methionine. Orthophosphate + Diphosphate + S-Adenosyl-L-methionine <=> ATP + L-Methionine + H2O (R00177, EC 2.5.1.6). Catalysed by S-adenosylmethionine synthetase: Fjoh_1489.
* Nicotinate => Nicotinate D-ribonucleotide. Nicotinate D-ribonucleotide + Diphosphate + ADP + Orthophosphate <=> Nicotinate + 5-Phospho-alpha-D-ribose 1-diphosphate + ATP + H2O + H+ (R01724, EC 6.3.4.21). Catalysed by nicotinate phosphoribosyltransferase: Fjoh_2472.
* Cob(I)alamin => Cobamide coenzyme. ATP + Cob(I)alamin <=> Triphosphate + Cobamide coenzyme (R01492, EC 2.5.1.17). Catalysed by cob(I)alamin adenosyltransferase: Fjoh_5002.
* 3-(4-Hydroxyphenyl)pyruvate => Homogentisate. 3-(4-Hydroxyphenyl)pyruvate + Oxygen <=> Homogentisate + CO2 (R02521, EC 1.13.11.27). Catalysed by 4-hydroxyphenylpyruvate dioxygenase: Fjoh_0729.
* L-Cysteine => [Enzyme]-S-sulfanylcysteine. [Enzyme]-cysteine + L-Cysteine <=> [Enzyme]-S-sulfanylcysteine + L-Alanine (R07460, EC 2.8.1.7). Catalysed by cysteine desulfurase: Fjoh_2511, Fjoh_3007, Fjoh_4203.
* 7,8-Dihydrobiopterin => Tetrahydrobiopterin. Tetrahydrobiopterin + NADP+ <=> 7,8-Dihydrobiopterin + NADPH + H+ (R11765, EC 1.5.1.3). Catalysed by dihydrofolate reductase: Fjoh_1468.
* THF-polyglutamate <=> THF-polyglutamate. ATP + THF-polyglutamate(n) + L-Glutamate <=> ADP + Orthophosphate + THF-polyglutamate(n+1) (R04241, EC 6.3.2.17). Catalysed by dihydrofolate synthase / folylpolyglutamate synthase: Fjoh_0461.

Name of this pathway: Biosynthesis of cofactors - Flavobacterium johnsoniae UW101
KEGG pathway fjo01240

[Modules complete in this genome]
* Adenine ribonucleotide biosynthesis, IMP => ADP,ATP (M00049)
* Pyrimidine ribonucleotide biosynthesis, UMP => UDP/UTP,CDP/CTP (M00052)
* NAD biosynthesis, aspartate => quinolinate => NAD (M00115)
* Coenzyme A biosynthesis, pantothenate => CoA (M00120)
* Heme biosynthesis, plants and bacteria, glutamate => heme (M00121)
* Biotin biosynthesis, pimeloyl-ACP/CoA => biotin (M00123)
* Lipoic acid biosynthesis, plants and bacteria, octanoyl-ACP => dihydrolipoyl-E2/H (M00881)
